Pathway: Biosynthesis of nucleotide sugars - Candidatus Nitrosocosmicus franklandianus
KEGG pathway nfn01250
Organism: Candidatus Nitrosocosmicus franklandianus (Prokaryotes > Archaea > Nitrososphaerota > Nitrosocosmicus)
Projected from a reference pathway through KEGG orthologs, so not all of it need apply to this organism.
Class: Pathway map

[GDP-Man biosynthesis, Fru-6P => GDP-Man (module M01000, complete in this genome)]
1. D-Fructose 6-phosphate <=> D-Mannose 6-phosphate. D-Mannose 6-phosphate <=> D-Fructose 6-phosphate (R00772, EC 5.3.1.8). Catalysed by mannose-6-phosphate isomerase: algA (NFRAN_0422).
2. D-Mannose 6-phosphate <=> D-Mannose 1-phosphate (R01818, EC 5.4.2.8). Catalysed by phosphomannomutase: algC (NFRAN_1448); phosphomannomutase / phosphoglucomutase: glmM (NFRAN_1895).
3. D-Mannose 1-phosphate => GDP-mannose. GTP + D-Mannose 1-phosphate <=> Diphosphate + GDP-mannose (R00885, EC 2.7.7.13). Catalysed by mannose-1-phosphate guanylyltransferase: hddC (NFRAN_0100), gtaB (NFRAN_2646), hddC (NFRAN_3159).

[UDP-ManNAcA biosynthesis, UDP-GlcNAc => UDP-ManNAcA (module M01014, complete in this genome)]
1. UDP-N-acetyl-alpha-D-glucosamine <=> UDP-N-acetyl-D-mannosamine (R00420, EC 5.1.3.14). Catalysed by UDP-N-acetylglucosamine 2-epimerase (non-hydrolysing): wecB (NFRAN_0785).
2. UDP-N-acetyl-D-mannosamine => UDP-N-acetyl-D-mannosaminouronate. UDP-N-acetyl-D-mannosamine + 2 NAD+ + H2O <=> UDP-N-acetyl-D-mannosaminouronate + 2 NADH + 2 H+ (R03317, EC 1.1.1.336). Catalysed by UDP-N-acetyl-D-mannosaminuronic acid dehydrogenase: wbpA (NFRAN_0021), wbpA (NFRAN_2013), NFRAN_2294, wbpA (NFRAN_2698).

[UDP-GlcNAc biosynthesis, eukaryotes, Fru-6P => UDP-GlcNAc (module M00892, partly present)]
1. D-Fructose 6-phosphate => D-Glucosamine 6-phosphate. L-Glutamine + D-Fructose 6-phosphate <=> L-Glutamate + D-Glucosamine 6-phosphate (R00768, EC 2.6.1.16). Catalysed by glutamine---fructose-6-phosphate transaminase (isomerizing): glmS (NFRAN_0659).
2. D-Glucosamine 6-phosphate => N-Acetyl-D-glucosamine 6-phosphate. Acetyl-CoA + D-Glucosamine 6-phosphate <=> CoA + N-Acetyl-D-glucosamine 6-phosphate (R02058, EC 2.3.1.4). Catalysed by glucosamine-phosphate N-acetyltransferase: NFRAN_1883.
3. N-Acetyl-D-glucosamine 6-phosphate => N-Acetyl-alpha-D-glucosamine 1-phosphate. Reaction R08193. No gene is listed for this step.
4. N-Acetyl-alpha-D-glucosamine 1-phosphate => UDP-N-acetyl-alpha-D-glucosamine. Reaction R00416. No gene is listed for this step.

[Further reactions]
- UDP-2,3-diacetamido-2,3-dideoxy-alpha-D-glucuronate <=> UDP-2,3-diacetamido-2,3-dideoxy-alpha-D-mannuronate (R09600, EC 5.1.3.23). Catalysed by UDP-GlcNAc3NAcA epimerase: wecB, NFRAN_0194.
- GDP-4-dehydro-6-deoxy-D-mannose => GDP-4-amino-4,6-dideoxy-alpha-D-mannose. GDP-4-amino-4,6-dideoxy-alpha-D-mannose + 2-Oxoglutarate <=> GDP-4-dehydro-6-deoxy-D-mannose + L-Glutamate (R10460, EC 2.6.1.102). Catalysed by perosamine synthetase: fdtB (NFRAN_1759).
- alpha-D-Glucose 6-phosphate => D-Glucose 1-phosphate. D-Glucose 1-phosphate <=> alpha-D-Glucose 6-phosphate (R00959, EC 5.4.2.2). Catalysed by phosphomannomutase / phosphoglucomutase: glmM.
- alpha-D-Galactose 1-phosphate => UDP-alpha-D-galactose. UDP-glucose + alpha-D-Galactose 1-phosphate <=> D-Glucose 1-phosphate + UDP-alpha-D-galactose (R00955, EC 2.7.7.12). Catalysed by UDPglucose--hexose-1-phosphate uridylyltransferase: galT (NFRAN_3117).
- UDP-glucose <=> UDP-alpha-D-galactose (R00291, EC 5.1.3.2). Catalysed by UDP-glucose 4-epimerase: NFRAN_0173, NFRAN_0190.

[Modules complete in this genome]
- UDP-ManNAcA biosynthesis, UDP-GlcNAc => UDP-ManNAcA (M01014)
- GDP-Man biosynthesis, Fru-6P => GDP-Man (M01000)
